EMBL GEMs Megamonas hypermegale DSM 1672: Nitrogen metabolism
Organism: Megamonas hypermegale DSM 1672
3 reactions and 2 genes.
The model file names no subsystems; reactions are grouped by the subsystem or pathway that their identifiers have in BiGG, VMH, KEGG or MetaCyc, so a group may be only a fragment of its pathway.

1. Allantoinase (ALLTN), EC 3.5.2.5
   Allantoin + H2O -> Allantoate + H+  (cytosol)
   Genes: allB [WP_027890048_1] or allB [WP_027890520_1] or WP_036254450.1

2. Nitrite Reductase (Ubiquinole-8, periplasm) (NTRIR3pp)
   3 Ubiquinol-8 [cytosol] + 2 H+ [periplasm] + Nitrite [periplasm] -> 3 Ubiquinone-8 [cytosol] + 2 H2O [periplasm] + Ammonium [periplasm]

3. Ureidoglycolate hydrolase (UGLYCH), EC 3.5.3.19
   2 H+ + H2O + (-)-Ureidoglycolate -> CO2 + Glyoxylate + 2 Ammonium  (cytosol)